model_spneumoniaeR6 (BioSystemsUM/biomeneco): Alanine, aspartate and glutamate metabolism
Organism: an organism or community that the file does not name
15 reactions and 16 genes.

reaction | equation | compartment | EC | gene rule | PMID
2-Oxoglutarate+NH3+NADPH+H+=>L-Glutamate+NADP++H2O | 2-Oxoglutarate + H+ + NH3 + NADPH => H2O + NADP+ + L-Glutamate | cytoplasmic | 1.4.1.13, 1.4.1.3, 1.4.1.4 | gdhA | -
L-Alanine+2-Oxoglutarate<=>Pyruvate+L-Glutamate | 2-Oxoglutarate + L-Alanine <=> Pyruvate + L-Glutamate | cytoplasmic | 2.6.1.2 | aspC | -
Oxaloacetate+L-Glutamate=>L-Aspartate+2-Oxoglutarate | Oxaloacetate + L-Glutamate => 2-Oxoglutarate + L-Aspartate | cytoplasmic | 2.6.1.1 | spr1404 or aspC or aspB | -
ATP+L-Citrulline+L-Aspartate=>AMP+Diphosphate+N-(L-Arginino)succinate | L-Citrulline + L-Aspartate + ATP => AMP + N-(L-Arginino)succinate + Diphosphate | cytoplasmic | 6.3.4.5 | argG | -
N-(L-Arginino)succinate=>Fumarate+L-Arginine | N-(L-Arginino)succinate => L-Arginine + Fumarate | cytoplasmic | 4.3.2.1 | argH | -
GTP+IMP+L-Aspartate=>GDP+Orthophosphate+N6-(1,2-Dicarboxyethyl)-AMP | L-Aspartate + GTP + IMP => N6-(1,2-Dicarboxyethyl)-AMP + Orthophosphate + GDP | cytoplasmic | 6.3.4.4 | purA | -
N6-(1,2-Dicarboxyethyl)-AMP=>Fumarate+AMP | N6-(1,2-Dicarboxyethyl)-AMP => AMP + Fumarate | cytoplasmic | 4.3.2.2 | purB | -
Carbamoylphosphate+L-Aspartate=>Orthophosphate+N-Carbamoyl-L-aspartate | L-Aspartate + Carbamoyl phosphate => N-Carbamoyl-L-aspartate + Orthophosphate | cytoplasmic | 2.1.3.2 | carB | -
ATP+L-Aspartate+NH3=>AMP+Diphosphate+L-Asparagine | L-Aspartate + NH3 + ATP => AMP + L-Asparagine + Diphosphate | cytoplasmic | 6.3.1.1, 6.3.5.4 | asnA | -
L-Asparagine+H2O=>L-Aspartate+NH3 | H2O + L-Asparagine => L-Aspartate + NH3 | cytoplasmic | 3.5.1.1, 3.5.1.38, 3.5.5.4 | ansB | -
ATP+L-Glutamate+NH3=>ADP+Orthophosphate+L-Glutamine | NH3 + ATP + L-Glutamate => L-Glutamine + Orthophosphate + ADP | cytoplasmic | 6.3.1.2 | glnA | -
L-Glutamine+5-Phospho-alpha-D-ribose1-diphosphate+H2O=>5-Phosphoribosylamine+Diphosphate+L-Glutamate | H2O + 5-Phospho-alpha-D-ribose 1-diphosphate + L-Glutamine => 5-Phosphoribosylamine + L-Glutamate + Diphosphate | cytoplasmic | 2.4.2.14 | purF | -
L-Glutamate+NH3=>L-Glutamine+H2O | NH3 + L-Glutamate => H2O + L-Glutamine | cytoplasmic | 1.4.1.13, 1.4.7.1, 3.5.1.2, 3.5.1.38, 6.3.5.4, 6.3.5.5 | spr0789 or carA or carB | -
L-Glutamine+beta-D-Fructose6-phosphate=>L-Glutamate+D-Glucosamine6-phosphate | beta-D-Fructose 6-phosphate + L-Glutamine => D-Glucosamine 6-phosphate + L-Glutamate | cytoplasmic | 2.6.1.16 | glmS | -
2ATP+L-Glutamine+HCO3-+H2O+H+=>2ADP+Orthophosphate+L-Glutamate+Carbamoylphosphate | H2O + H+ + 2 ATP + L-Glutamine + HCO3- => Orthophosphate + 2 ADP + Carbamoyl phosphate + L-Glutamate | cytoplasmic | 6.3.5.5 | (carB and carA) or carB | -